# 1-Acyl-sn-glycero-3-phosphoglycerol (N-C18:1) metabolism (SMP0677026)

Organism: Escherichia coli (strain ATCC 8739 / DSM 1576 / Crooks)
Category: Metabolite Pathway / Metabolic
Propagated by homology from SMP0653510

## Summary
The metabolism of 1-Acyl-sn-glycero-3-phosphoethanolamine compounds represents a tightly coordinated sequence of biosynthetic and degradative processes that connect lipid metabolism with central carbon pathways such as glycolysis. The pathway typically begins with the formation of glycerol 3-phosphate, generated through the NADPH-dependent reduction of dihydroxyacetone phosphate (DHAP) by glycerol-3-phosphate dehydrogenase, linking the lipid pathway to glycolytic intermediates. This glycerol 3-phosphate then serves as a foundational scaffold for phospholipid biosynthesis. In the first acylation step, glycerol-3-phosphate acyltransferase transfers an acyl group from a corresponding acyl-CoA (such as lauroyl-, myristoyl-, or palmitoyl-CoA) to the sn-1 position, producing a lysophosphatidic acid (LysoPA) species. A second acyl chain, typically unsaturated, is added at the sn-2 position by 1-acylglycerol-3-phosphate O-acyltransferase, forming a fully acylated phosphatidic acid (PA). This PA is then activated by CDP-diglyceride synthetase using cytidine triphosphate (CTP) to yield CDP-diacylglycerol (CDP-DG), a key intermediate in the biosynthesis of phospholipids. Through the action of phosphatidylserine synthase, L-serine is incorporated to form phosphatidylserine (PS), which is subsequently decarboxylated by phosphatidylserine decarboxylase to produce phosphatidylethanolamine (PE). This PE can then undergo N-acylation of its ethanolamine headgroup, catalyzed by phospholipase A1, which transfers an additional acyl group (often saturated) from an acyl-CoA to form 1-Acyl-sn-glycero-3-phosphoethanolamine (N-acyl-PE). At this point, the N-acyl-PE molecule may function as a membrane-associated signaling or structural lipid. However, it can also be routed back into central metabolism. Glycerophosphoryl diester phosphodiesterase hydrolyzes the compound to yield 1-acyl-sn-glycerol 3-phosphate, ethanolamine, and a proton. The liberated ethanolamine is further catabolized by ethanolamine ammonia-lyase, which converts it into acetaldehyde and ammonia. Acetaldehyde is then oxidized by acetaldehyde dehydrogenase in the presence of NAD⁺ and Coenzyme A to form acetyl-CoA, a core metabolic intermediate that feeds directly into the TCA cycle or glycolysis via the acetyl-CoA.

## References
PMID 8041620, PMID 9278503, PMID 16738553, PMID 10074094, PMID 6251087, PMID 6997313, PMID 1557036, PMID 2995358, PMID 2002065, PMID 9205837, PMID 3042771, PMID 7610040, PMID 1851953, PMID 2829735, PMID 9098055